Cardiolipin Biosynthesis CL(14:0/18:4(6Z,9Z,12Z,15Z)/14:0/18:1(9Z)) (SMP0201287)

Organism: Homo sapiens
Category: Metabolic

Summary:
Cardiolipin (CL) is an important component of the inner mitochondrial membrane where it constitutes about 20% of the total lipid composition. It is essential for the optimal function of numerous enzymes that are involved in mitochondrial energy metabolism (Wikipedia). Cardiolipin biosynthesis occurs mainly in the mitochondria, but there also exists an alternative synthesis route for CDP-diacylglycerol that takes place in the endoplasmic reticulum. This second route may supplement this pathway. All membrane-localized enzymes are coloured dark green in the image. First, dihydroxyacetone phosphate (or glycerone phosphate) from glycolysis is used by the cytosolic enzyme glycerol-3-phosphate dehydrogenase [NAD(+)] to synthesize sn-glycerol 3-phosphate. Second, the mitochondrial outer membrane enzyme glycerol-3-phosphate acyltransferase esterifies an acyl-group to the sn-1 position of sn-glycerol 3-phosphate to form 1-acyl-sn-glycerol 3-phosphate (lysophosphatidic acid or LPA). Third, the enzyme 1-acyl-sn-glycerol-3-phosphate acyltransferase converts LPA into phosphatidic acid (PA or 1,2-diacyl-sn-glycerol 3-phosphate) by esterifying an acyl-group to the sn-2 position of the glycerol backbone. PA is then transferred to the inner mitochondrial membrane to continue cardiolipin synthesis. Fourth, magnesium-dependent phosphatidate cytidylyltransferase catalyzes the conversion of PA into CDP-diacylglycerol. Fifth, CDP-diacylglycerol--glycerol-3-phosphate 3-phosphatidyltransferase synthesizes phosphatidylglycerophosphate (PGP). Sixth, phosphatidylglycerophosphatase and protein-tyrosine phosphatase dephosphorylates PGP to form phosphatidylglycerol (PG). Last, cardiolipin synthase catalyzes the synthesis of cardiolipin by transferring a phosphatidyl group from a second CDP-diacylglycerol to PG. It requires a divalent metal cation cofactor.

References:
PMID 16678169, PMID 21173190, PMID 22409430, PMID 16460752, PMID 24549054, PMID 7772607, PMID 14702039, PMID 17974005